Galactose metabolism in Lacticaseibacillus rhamnosus
Subsystem of Lactobacillus rhamnosus strain Lrh29 (Tjmoutinho/Lactobacillus), a genome-scale metabolic model of Lacticaseibacillus rhamnosus. It holds 17 reactions and 32 genes.
The model file names no subsystems; reactions are grouped by the subsystem or pathway that their identifiers have in BiGG, VMH, KEGG or MetaCyc, so a group may be only a fragment of its pathway.

- D-Galactonate → H2O + 2-Dehydro-3-deoxy-D-galactonate in the cytosol. D-Galactonate hydro-lyase (EC 4.2.1.6), encoded by 47715_._141_._peg_._2228 or 47715_._141_._peg_._2228.
- UDP-glucose ⇌ UDP-galactose in the cytosol. UDPglucose 4-epimerase (EC 5.1.3.2), encoded by 47715_._141_._peg_._232 or 47715_._141_._peg_._3055 or 47715_._141_._peg_._3069.
- UDP-galactose ⇌ UDP-D-galacto-1,4-furanose in the cytosol. UDP-D-galactopyranose furanomutase (EC 5.4.99.9), encoded by 47715_._141_._peg_._1457.
- UTP + D-Galactose 1-phosphate ⇌ PPi + UDP-galactose in the cytosol. UTP:alpha-D-galactose-1-phosphate uridylyltransferase (EC 2.7.7.10), encoded by 47715_._141_._peg_._231.
- H2O + Stachyose → Galactose + Melitose in the cytosol. a-galactosidase (stachyose) (EC 3.2.1.22), encoded by 47715_._141_._peg_._1189 or 47715_._141_._peg_._3106 or 47715_._141_._peg_._633.
- H2O + Melibiose ⇌ D-Glucose + Galactose in the cytosol. melibiose galactohydrolase (EC 3.2.1.22), encoded by 47715_._141_._peg_._1189 or 47715_._141_._peg_._3106 or 47715_._141_._peg_._633.
- ATP + Galactose ⇌ ADP + H+ + D-Galactose 1-phosphate in the cytosol. ATP:D-galactose 1-phosphotransferase (EC 2.7.1.6), encoded by 47715_._141_._peg_._233.
- H2O + Melitose → Sucrose + Galactose in the cytosol. Raffinose galactohydrolase (EC 3.2.1.22), encoded by 47715_._141_._peg_._1189 or 47715_._141_._peg_._3106 or 47715_._141_._peg_._633.
- H2O + Sucrose → D-Glucose + D-Fructose in the cytosol. sucrose glucohydrolase (EC 3.2.1.10, 3.2.1.20, 3.2.1.48), encoded by 47715_._141_._peg_._2196 or (47715_._141_._peg_._2217 or 47715_._141_._peg_._2482) or (47715_._141_._peg_._2236 or 47715_._141_._peg_._2371 or 47715_._141_._peg_._92).
- H2O + Lactose-6-phosphate → beta-D-Glucose + 6-Phospho-D-galactose in the cytosol. Lactose 6-phosphate 6-phosphogalactohydrolase (EC 3.2.1.85), encoded by 47715_._141_._peg_._2009 or 47715_._141_._peg_._2319 or 47715_._141_._peg_._2628.
- 6-Phospho-D-galactose ⇌ D-Tagatose 6-phosphate in the cytosol. D-Galactose 6-phosphate ketol-isomerase (EC 5.3.1.26), encoded by 47715_._141_._peg_._2170 or 47715_._141_._peg_._2171.
- UTP + D-Tagatose 6-phosphate ⇌ UDP + H+ + D-Tagatose 1,6-biphosphate in the cytosol. UTP:D-Tagatose 6-phosphate 1-phosphotransferase (EC 2.7.1.11), encoded by 47715_._141_._peg_._1419.
- CTP + D-Tagatose 6-phosphate ⇌ H+ + CDP + D-Tagatose 1,6-biphosphate in the cytosol. CTP:D-Tagatose 6-phosphate 1-phosphotransferase (EC 2.7.1.11), encoded by 47715_._141_._peg_._1419.
- ATP + D-Tagatose 6-phosphate ⇌ ADP + H+ + D-Tagatose 1,6-biphosphate in the cytosol. ATP:D-tagatose-6-phosphate 1-phosphotransferase (EC 2.7.1.11, 2.7.1.144, 2.7.1.56), encoded by ((47715_._141_._peg_._1712 or 47715_._141_._peg_._219 or 47715_._141_._peg_._2242) and 47715_._141_._peg_._2427) or 47715_._141_._peg_._821 or 47715_._141_._peg_._1419 or 47715_._141_._peg_._233.
- ITP + D-Tagatose 6-phosphate ⇌ H+ + IDP + D-Tagatose 1,6-biphosphate in the cytosol. ITP:D-Tagatose 6-phosphate 1-phosphotransferase (EC 2.7.1.11), encoded by 47715_._141_._peg_._1419.
- D-Tagatose 1,6-biphosphate ⇌ Glycerone-phosphate + Glyceraldehyde3-phosphate in the cytosol. D-tagatose 1,6-bisphosphate D-glyceraldehyde-3-phosphate-lyase (glycerone-phosphate-forming) (EC 4.1.2.40), encoded by 47715_._141_._peg_._101 or 47715_._141_._peg_._107 or 47715_._141_._peg_._2172 or 47715_._141_._peg_._2352 or 47715_._141_._peg_._3301.
- H2O + Manninotriose → Galactose + Melibiose in the cytosol. rxn03838 (EC 3.2.1.22), encoded by 47715_._141_._peg_._1189 or 47715_._141_._peg_._3106 or 47715_._141_._peg_._633.